Cardiolipin Biosynthesis CL(i-12:0/i-22:0/a-17:0/i-22:0)[rac] (PW564434)

Organism: Mus musculus
Category: Metabolic
Propagated by homology from PW514292

Summary
Cardiolipin (CL) is an important component of the inner mitochondrial membrane where it constitutes about 20% of the total lipid composition. It is essential for the optimal function of numerous enzymes that are involved in mitochondrial energy metabolism (Wikipedia). Cardiolipin biosynthesis occurs mainly in the mitochondria, but there also exists an alternative synthesis route for CDP-diacylglycerol that takes place in the endoplasmic reticulum. This second route may supplement this pathway. All membrane-localized enzymes are coloured dark green in the image. First, dihydroxyacetone phosphate (or glycerone phosphate) from glycolysis is used by the cytosolic enzyme glycerol-3-phosphate dehydrogenase [NAD(+)] to synthesize sn-glycerol 3-phosphate. Second, the mitochondrial outer membrane enzyme glycerol-3-phosphate acyltransferase esterifies an acyl-group to the sn-1 position of sn-glycerol 3-phosphate to form 1-acyl-sn-glycerol 3-phosphate (lysophosphatidic acid or LPA). Third, the enzyme 1-acyl-sn-glycerol-3-phosphate acyltransferase converts LPA into phosphatidic acid (PA or 1,2-diacyl-sn-glycerol 3-phosphate) by esterifying an acyl-group to the sn-2 position of the glycerol backbone. PA is then transferred to the inner mitochondrial membrane to continue cardiolipin synthesis. Fourth, magnesium-dependent phosphatidate cytidylyltransferase catalyzes the conversion of PA into CDP-diacylglycerol. Fifth, CDP-diacylglycerol--glycerol-3-phosphate 3-phosphatidyltransferase synthesizes phosphatidylglycerophosphate (PGP). Sixth, phosphatidylglycerophosphatase and protein-tyrosine phosphatase dephosphorylates PGP to form phosphatidylglycerol (PG). Last, cardiolipin synthase catalyzes the synthesis of cardiolipin by transferring a phosphatidyl group from a second CDP-diacylglycerol to PG. It requires a divalent metal cation cofactor.

Proteins
Glycerol-3-phosphate dehydrogenase [NAD(+)], cytoplasmic (Gpd1, P13707); Glycerol-3-phosphate dehydrogenase [NAD(+)], cytoplasmic (Gpd1, Q5DTS5); 1-Acyl-sn-glycerol-3-phosphate acyltransferase epsilon (Agpat5, Q9D1E8); 1-acyl-sn-glycerol-3-phosphate acyltransferase epsilon (Agpat5, Q8CGN6); Phosphatidate cytidylyltransferase 2 (Cds2, Q99L43); Phosphatidate cytidylyltransferase 2 (Cds2, Q6NSU1); CDP-diacylglycerol--glycerol-3-phosphate 3-phosphatidyltransferase, mitochondrial (Pgs1, Q8BHF7); CDP-diacylglycerol--glycerol-3-phosphate 3-phosphatidyltransferase, mitochondrial (Pgs1, Q8R4R7); Phosphatidylglycerophosphatase and protein-tyrosine phosphatase 1 (Ptpmt1, Q66GT5); Phosphatidylglycerophosphatase and protein-tyrosine phosphatase 1 (Ptpmt1, Q9D622); Glycerol-3-phosphate acyltransferase; Cardiolipin synthase

Genes in the diagram
Gpam, Crls1

Metabolites
CDP-DG(a-17:0/i-22:0); CDP-DG(i-12:0/i-22:0); Coenzyme A; Cytidine monophosphate; Cytidine triphosphate; Dihydroxyacetone phosphate; Glycerol 3-phosphate; Hydrogen Ion; Isodocosanoyl-CoA; Isododecanoyl-CoA; LysoPA(i-12:0/0:0); NAD; NADH; PA(i-12:0/i-22:0); PG(16:0/16:0); PGP(i-12:0/i-22:0); Phosphate; Pyrophosphate; Water

Reactions among these elements
1. Dihydroxyacetone phosphate + NADH => Glycerol 3-phosphate + NAD; catalysed by Glycerol-3-phosphate dehydrogenase [NAD(+)], cytoplasmic (Gpd1)
2. Isododecanoyl-CoA + Glycerol 3-phosphate => Coenzyme A + LysoPA(i-12:0/0:0); catalysed by Glycerol-3-phosphate acyltransferase
3. LysoPA(i-12:0/0:0) + Isodocosanoyl-CoA => PA(i-12:0/i-22:0) + Coenzyme A; catalysed by 1-Acyl-sn-glycerol-3-phosphate acyltransferase epsilon
4. Cytidine triphosphate + PA(i-12:0/i-22:0) => Pyrophosphate + CDP-DG(i-12:0/i-22:0); catalysed by Phosphatidate cytidylyltransferase 2
5. CDP-DG(i-12:0/i-22:0) + Glycerol 3-phosphate => PGP(i-12:0/i-22:0) + Cytidine monophosphate; catalysed by CDP-diacylglycerol--glycerol-3-phosphate 3-phosphatidyltransferase, mitochondrial